One subsystem of GCA_025148125.1 (dienerlab/2026_strain_course), a genome-scale metabolic model of an organism or community that the file does not name: 4 reactions and 3 genes.

- H2O + NAD + D-Erythrose4-phosphate <-> 2 H+ + NADH + 4-Phosphoerythronate in the cytosol. D-erythrose 4-phosphate:NAD+ oxidoreductase (EC 1.2.1.72), encoded by CP102267_1_2733. KEGG R01825; MetaNetX MNXR97842.
- 2-Oxoglutarate + phosphoserine <-> L-Glutamate + 3-Phosphonooxypyruvate in the cytosol. 3-Phosphoserine:2-oxoglutarate aminotransferase (EC 2.6.1.52), encoded by CP102267_1_2259. KEGG R04173; MetaNetX MNXR103225.
- 2-Oxoglutarate + 4-(Phosphonooxy)-threonine <-> L-Glutamate + 2-Oxo-3-hydroxy-4-phosphobutanoate in the cytosol. O-Phospho-4-hydroxy-L-threonine:2-oxoglutarate aminotransferase (EC 2.6.1.52), encoded by CP102267_1_2259. KEGG R05085; MetaNetX MNXR102169.
- H+ + Pyruvate + Glyceraldehyde3-phosphate -> CO2 + 1-deoxy-D-xylulose5-phosphate in the cytosol. 1-Deoxy-D-xylulose-5-phosphate pyruvate-lyase (carboxylating) (EC 2.2.1.7), encoded by CP102267_1_2755. KEGG R05636; MetaNetX MNXR97831.

Genes: CP102267_1_2733, CP102267_1_2259, CP102267_1_2755

Subsystem: pyridoxal 5'-phosphate biosynthesis I